Carbohydrates and related molecules in an organism or community that the file does not name
Subsystem of Halopseudomonas (zimmermann-kogadeeva-group/Practical_Metabolic_modelling), a genome-scale metabolic model of an organism or community that the file does not name. It holds 6 reactions and 4 genes.
The model file names no subsystems; reactions are grouped by the subsystem or pathway that their identifiers have in BiGG, VMH, KEGG or MetaCyc, so a group may be only a fragment of its pathway.

- Formamide + H2O => Formate + Ammonium in the cytosol. FORAMD (EC 3.5.1.49), encoded by FOUD01000006_1_74 or FOUD01000014_1_123.
- 2 Glyoxylate + H+ => 2 Hydroxy 3 oxopropanoate + CO2 in the cytosol. Glyoxalate carboligase (EC 4.1.1.47), no gene assigned.
- (R)-Glycerate + NAD+ <=> 2 Hydroxy 3 oxopropanoate + H+ + NADH in the cytosol. 2 hydroxy 3 oxopropionate reductase  NAD (EC 1.1.1.60), encoded by FOUD01000010_1_130.
- 2-Inosose + ATP => ADP + Dihydroxyacetone phosphate + 2 H+ + Malonate semialdehyde in the cytosol. Inositol catabolic reactions  lumped, no gene assigned.
- FAD + D-Sorbitol + 2 H+ <=> FADH2 + L Sorbose C6H12O6 in the cytosol. D sorbitol dehydrogenase (EC 1.1.99.21), no gene assigned.
- H+ + L-tartrate => CO2 + (R)-Glycerate in the cytosol. Tartrate decarboxylase (EC 4.1.1.73), encoded by FOUD01000002_1_6.